L_acidophilus (behzadk/ParaGEM): Butanoate metabolism
Organism: an organism or community that the file does not name
3 reactions and 1 gene.
The model file names no subsystems; reactions are grouped by the subsystem or pathway that their identifiers have in BiGG, VMH, KEGG or MetaCyc, so a group may be only a fragment of its pathway.

1. Butyrate kinase, EC 2.7.2.7
   ATP + Butyrate (n-C4:0) => ADP + Butanoyl phosphate  (cytosol)

2. Phosphate butyryltransferase, EC 2.3.1.19
   Butanoyl-CoA + Phosphate <=> CoA + Butanoyl phosphate  (cytosol)
   Genes: AAV42579_1

3. HCO3 equilibration reaction, EC 4.2.1.1
   CO2 + H2O <=> H+ + Bicarbonate  (cytosol)
   Genes: none (spontaneous)